Organism: Rattus norvegicus
Category: Metabolite Pathway / Metabolic
Propagated by homology from SMP0016610

Reactions:
1. NADH + Dihydroxyacetone phosphate + Hydrogen Ion => NAD + Glycerol 3-phosphate; catalyst: Glycerol-3-phosphate dehydrogenase [NAD(+)], cytoplasmic (Gpd1l)
2. Tetradecanoyl-CoA + Glycerol 3-phosphate => Coenzyme A + LPA(14:0/0:0); catalyst: Glycerol-3-phosphate acyltransferase 2, mitochondrial (Gpat2)
3. Transport: LPA(14:0/0:0) [Mitochondrial Outer Membrane] => LPA(14:0/0:0) [Endoplasmic Reticulum Membrane]
4. Linoleoyl-CoA + LPA(14:0/0:0) => Coenzyme A + PA(14:0/18:2(9Z,12Z)); catalyst: 1-acylglycerol-3-phosphate O-acyltransferase 1
5. Water + PA(14:0/18:2(9Z,12Z)) => DG(14:0/18:2(9Z,12Z)/0:0) + Phosphate; catalyst: Lipin 2
6. Gondoyl-CoA + DG(14:0/18:2(9Z,12Z)/0:0) => Coenzyme A + TG(14:0/18:2(9Z,12Z)/20:1(11Z)); catalyst: Diacylglycerol O-acyltransferase (Dgat1)

Linked pathways:
Glycolysis via Dihydroxyacetone phosphate

Proteins:
Glycerol-3-phosphate dehydrogenase [NAD(+)] (Gpd1l, D3ZAP9); Glycerol-3-phosphate acyltransferase 2, mitochondrial (Gpat2, D3ZI76); 1-acylglycerol-3-phosphate O-acyltransferase 1; Lipin 2; Diacylglycerol O-acyltransferase 1 (Dgat1, Q9ERM3)

Metabolites:
Coenzyme A; DG(14:0/18:2(9Z,12Z)/0:0); Dihydroxyacetone phosphate; Glycerol 3-phosphate; Gondoyl-CoA; Hydrogen Ion; LPA(14:0/0:0); Linoleoyl-CoA; NAD; NADH; PA(14:0/18:2(9Z,12Z)); Phosphate; TG(14:0/18:2(9Z,12Z)/20:1(11Z)); Tetradecanoyl-CoA; Water

Summary:
A triglyceride (TG, triacylglycerol, TAG, or triacylglyceride) is an ester derived from glycerol and three fatty acids. Triglycerides are the main constituents of body fat in humans and other animals, as well as vegetable fat. They are also present in the blood to enable the bidirectional transference of adipose fat and blood glucose from the liver, and are a major component of human skin oils (Wikipedia). De novo biosynthesis of triglycerides is also known as the phosphatidic acid pathway, and it is mainly associated with the liver and adipose tissue. All membrane-localized enzymes are coloured dark green in the image. First, dihydroxyacetone phosphate (or glycerone phosphate) from glycolysis is used by the cytosolic enzyme glycerol-3-phosphate dehydrogenase [NAD(+)] to synthesize sn-glycerol 3-phosphate. Second, the mitochondrial outer membrane enzyme glycerol-3-phosphate acyltransferase esterifies an acyl-group to the sn-1 position of sn-glycerol 3-phosphate to form 1-acyl-sn-glycerol 3-phosphate (lysophosphatidic acid or LPA). The next three steps are localized to the endoplasmic reticulum membrane. The enzyme 1-acyl-sn-glycerol-3-phosphate acyltransferase converts LPA into phosphatidic acid (1,2-diacyl-sn-glycerol 3-phosphate) by esterifying an acyl-group to the sn-2 position of the glycerol backbone. Next, magnesium-dependent phosphatidate phosphatase catalyzes the conversion of phosphatidic acid into diacylglycerol. Last, the enzyme diacylglycerol O-acyltransferase synthesizes triacylglycerol from diacylglycerol and a fatty acyl-CoA.

References:
PMID 15057822, PMID 22673903

Pathway: De Novo Triacylglycerol Biosynthesis TG(14:0/18:2(9Z,12Z)/20:1(11Z)) (SMP0088124, PW089143)